Fructose and mannose metabolism in Bifidobacterium longum subsp. infantis
Subsystem of Bifidobacterium longum infantis ATCC 15697 (SysBioengLab/iLR578), a genome-scale metabolic model of Bifidobacterium longum subsp. infantis. It holds 9 reactions and 10 genes.

1. D-Fructose 1-Phosphate D-Glyceraldehyde-3-Phosphate-Lyase (FBA2), EC 4.1.2.13
   D-Fructose 1-phosphate <=> Dihydroxyacetone phosphate + D-Glyceraldehyde  (cytosol)
   Genes: Blon_0120

2. Hexokinase (D-Mannose:ATP) (HEX4), EC 2.7.1.1, 2.7.1.7
   ATP + D-Mannose => ADP + H+ + D-Mannose 6-phosphate  (cytosol)

3. Hexokinase (D-Fructose:ATP) (HEX7), EC 2.7.1.1, 2.7.1.4
   ATP + D-Fructose => ADP + D-Fructose 6-phosphate + H+  (cytosol)

4. D-Fructose-6-phosphate D-erythrose-4-phosphate-lyase (F6PE4PL), EC 4.1.2.22
   D-Fructose 6-phosphate + phosphate => Acetyl phosphate + D-Erythrose 4-phosphate + H2O  (cytosol)
   Genes: Blon_1722

5. L-Fucose mutarotase (fumB)
   L-fucose => L-Fuco-Beta-pyranose  (cytosol)
   Genes: Blon_2305 or Blon_2337

6. L-Fucose dehydrogenase (fumC)
   NAD+ + L-Fuco-Beta-pyranose => H+ + NADH + L-Fucono-1,4-lactone  (cytosol)
   Genes: Blon_2308 or Blon_2339

7. L-Fuconolactone hydrolase (fumD)
   H2O + L-Fucono-1,4-lactone => L-Fuconate  (cytosol)
   Genes: Blon_2306

8. L-fuconate dehydratase (fumE)
   L-Fuconate => H2O + 2-Keto-3-Deoxy-L-Fuconate  (cytosol)
   Genes: Blon_2309 or Blon_2340

9. 2-Keto-3-Deoxy-L-Fuconate aldolase (fumF)
   2-Keto-3-Deoxy-L-Fuconate => (S)-lactaldehyde + pyruvate  (cytosol)
   Genes: Blon_2338

Genes: Blon_1722, Blon_0120, Blon_2305, Blon_2337, Blon_2308, Blon_2339, Blon_2306, Blon_2309, Blon_2340, Blon_2338